One subsystem of Path2Models BMID000000140586, a genome-scale metabolic model of Haemophilus ducreyi (strain 35000HP / ATCC 700724): 4 reactions and 5 genes.
The model assigns no subsystems; reactions are grouped by the KEGG pathway of their KEGG reaction, so a group may be only a fragment of its pathway. Arrows are two-way because the pipeline did not curate directions.

1. R07603, EC 1.2.4.4
   2 H(+) + (S)-3-methyl-2-oxovalerate + Thiamine diphosphate <=> CO(2) + 2-Methyl-1-hydroxybutyl-TPP  (intracellular)
   Genes: HD1623
   KEGG R07603

2. R07604, EC 1.2.4.4
   H(+) + [Dihydrolipoyllysine-residue (2-methylpropanoyl)transferase] S-(2-methylbutanoyl)dihydrolipoyllysine + Thiamine diphosphate <=> 2-Methyl-1-hydroxybutyl-TPP + Enzyme N6-(lipoyl)lysine  (intracellular)
   Genes: HD1623
   KEGG R07604

3. enzyme N6-(dihydrolipoyl)lysine:NAD+ oxidoreductase, EC 1.8.1.4
   H(+) + NADH(2-) + Enzyme N6-(lipoyl)lysine <=> dihydrolipoylprotein + NAD(+)  (intracellular)
   Genes: HD1623 or HD1334 or HD1336 or HD1624 or HD1625
   KEGG R07618

4. (S)-2-methylbutanoyl-CoA:enzyme N6-(dihydrolipoyl)lysine S-(2-methylbutanoyl)transferase, EC 2.3.1.168
   dihydrolipoylprotein + 2-methylbutanoyl-CoA <=> CoA + [Dihydrolipoyllysine-residue (2-methylpropanoyl)transferase] S-(2-methylbutanoyl)dihydrolipoyllysine  (intracellular)
   Genes: HD1623
   KEGG R03174

Genes: HD1623, HD1334, HD1336, HD1624, HD1625

Subsystem: Valine, leucine and isoleucine degradation